Transport in Komagataella phaffii GS115 (part 12 of 29)
Subsystem of modelPP_BGL (edkerk/pcSecYeastSpecies), a genome-scale metabolic model of Komagataella phaffii GS115. It holds 6211 reactions and 186 genes.
The model file names no subsystems; reactions are grouped by the subsystem or pathway that their identifiers have in BiGG, VMH, KEGG or MetaCyc, so a group may be only a fragment of its pathway.

2560. ERGSTESTH_PP_no_2_fwd_complex_formation
   PAS_chr2-1_0409_folding [endoplasmic reticulum membrane] -> ERGSTESTH_PP_no_2_fwd_complex [cytoplasm]

2561. FECOSTESTH_PP_no_2_fwd_complex_formation
   PAS_chr2-1_0409_folding [endoplasmic reticulum membrane] -> FECOSTESTH_PP_no_2_fwd_complex [cytoplasm]

2562. LANOSTESTH_PP_no_2_fwd_complex_formation
   PAS_chr2-1_0409_folding [endoplasmic reticulum membrane] -> LANOSTESTH_PP_no_2_fwd_complex [cytoplasm]

2563. PAS_chr2-1_0419_Post_translation_PSTA_sec_BIP_NEFS_complex
   9 H2O [cytoplasm] + 9 ATP [cytoplasm] + PAS_chr2-1_0419_translocate_3 [cytoplasm] -> 9 H+ [cytoplasm] + 9 Phosphate [cytoplasm] + 9 ADP [cytoplasm] + PAS_chr2-1_0419 [endoplasmic reticulum]

2564. PAS_chr2-1_0419_Signal peptidase
   H2O [cytoplasm] + PAS_chr2-1_0419_translocate_3 [cytoplasm] -> PAS_chr2-1_0419 [endoplasmic reticulum] + PAS_chr2-1_0419_sp [endoplasmic reticulum]

2565. PAS_chr2-1_0419_export sp to cytosol
   PAS_chr2-1_0419_sp [endoplasmic reticulum] -> PAS_chr2-1_0419_sp [cytoplasm]

2566. PAS_chr2-1_0419_OG_M1_M9_Survaliancecplx formation of misfoled protein_Yos9p_Hrd1p_Hrd3p
   8 Ubiquitin_for_Transfer [cytoplasm] + PAS_chr2-1_0419_OG_M1_M9_misf_G5 [endoplasmic reticulum] -> 8 Ubiquitin [cytoplasm] + PAS_chr2-1_0419_OG_M1_M9_misf_G6 [cytoplasm]

2567. PAS chr2-1 0419 OG M1 M9 ERAD sec Dsk2p Rad23p Png1p Uba1p complex
   PAS_chr2-1_0419_OG_M1_M9_misf_G6 [cytoplasm] -> 4 N-Acetyl-D-glucosamine 1-phosphate [cytoplasm] + 15 D-Mannose [endoplasmic reticulum] + PAS_chr2-1_0419_misfolding [cytoplasm]

2568. PAS_chr2-1_0419_OG_M1_M8_COPII_common_ERGLA_Sec12p_Sar1p_Sec23p_Sec24p_Erv29p COPII formation
   PAS_chr2-1_0419_OG_M1_M8_COP_coated [endoplasmic reticulum] -> PAS_chr2-1_0419_OG_M1_M8_COP_coated [cytoplasm]

2569. PAS_chr2-1_0419_OG_M1_M8_COPII_common_ERGLA_Ypt1p_Uso1p_bug1p_Bet3p_Bet5p_Trs20p_Trs23p_Trs31p_Trs33p COPII fusion
   H2O [cytoplasm] + GTP [cytoplasm] + PAS_chr2-1_0419_OG_M1_M8_COP_coated [cytoplasm] -> H+ [cytoplasm] + Phosphate [cytoplasm] + GDP [cytoplasm] + PAS_chr2-1_0419_OG_M1_M8 [Golgi]

2570. PAS chr2-1 0419 OG M1 M8 GNG G4 GOG G1 mature transportFromGolgiToOthercompartment
   PAS_chr2-1_0419_OG_M1_M8_GNG_G4_GOG_G1_mature [Golgi] -> PAS_chr2-1_0419_folding [mitochondrion]

2571. NADtm_no_1_fwd_complex_formation
   PAS_chr2-1_0419_folding [mitochondrion] -> NADtm_no_1_fwd_complex [cytoplasm]

2572. NADtm_no_1_rvs_complex_formation
   PAS_chr2-1_0419_folding [mitochondrion] -> NADtm_no_1_rvs_complex [cytoplasm]

2573. PAS_chr2-1_0423_Post_translation_PSTA_sec_BIP_NEFS_complex
   11 H2O [cytoplasm] + 11 ATP [cytoplasm] + PAS_chr2-1_0423_translocate_3 [cytoplasm] -> 11 H+ [cytoplasm] + 11 Phosphate [cytoplasm] + 11 ADP [cytoplasm] + PAS_chr2-1_0423 [endoplasmic reticulum]

2574. PAS_chr2-1_0423_Signal peptidase
   H2O [cytoplasm] + PAS_chr2-1_0423_translocate_3 [cytoplasm] -> PAS_chr2-1_0423 [endoplasmic reticulum] + PAS_chr2-1_0423_sp [endoplasmic reticulum]

2575. PAS_chr2-1_0423_export sp to cytosol
   PAS_chr2-1_0423_sp [endoplasmic reticulum] -> PAS_chr2-1_0423_sp [cytoplasm]

2576. PAS_chr2-1_0423_ERADM_sec_Sbh1p_Sss1p_Ssh1p_Cdc48p_Ubx2p_Ufd1p_Npl4p_complex
   8 Ubiquitin_for_Transfer [cytoplasm] + PAS_chr2-1_0423_misf_G5 [endoplasmic reticulum] -> 8 Ubiquitin [cytoplasm] + PAS_chr2-1_0423_misf_G6 [cytoplasm]

2577. PAS_chr2-1_0423_COPII_common_ERGLA_Sec12p_Sar1p_Sec23p_Sec24p_Erv29p COPII formation
   PAS_chr2-1_0423_COP_coated [endoplasmic reticulum] -> PAS_chr2-1_0423_COP_coated [cytoplasm]

2578. PAS_chr2-1_0423_COPII_common_ERGLA_Ypt1p_Uso1p_bug1p_Bet3p_Bet5p_Trs20p_Trs23p_Trs31p_Trs33p COPII fusion
   H2O [cytoplasm] + GTP [cytoplasm] + PAS_chr2-1_0423_COP_coated [cytoplasm] -> H+ [cytoplasm] + Phosphate [cytoplasm] + GDP [cytoplasm] + PAS_chr2-1_0423 [Golgi]

2579. PAS chr2-1 0423 mature GLER COPI formation Arf1p Gea2p Rer1p Erd2p Cop1p Sec26p Sec27p Sec21p Ret2p Sec28p Ret3p
   2 H2O [cytoplasm] + 2 GTP [cytoplasm] + PAS_chr2-1_0423_mature [Golgi] -> 2 H+ [cytoplasm] + 2 Phosphate [cytoplasm] + 2 GDP [cytoplasm] + PAS_chr2-1_0423_mature_COPI_G1 [cytoplasm]

2580. PAS chr2-1 0423 mature GLER COPI uncoating and fission Rer1p Ret2p Cop1p Sec27p Sec21p Bet1p
   PAS_chr2-1_0423_mature_COPI_G1 [cytoplasm] -> PAS_chr2-1_0423_mature [endoplasmic reticulum]

2581. PAS_chr2-1_0423_mature_GLER3_final demand
   PAS_chr2-1_0423_mature [endoplasmic reticulum] -> PAS_chr2-1_0423_folding [endoplasmic reticulum membrane]

2582. PAS_chr2-1_0454 Signal peptidase
   H2O [cytoplasm] + PAS_chr2-1_0454_translocate_3 [cytoplasm] -> PAS_chr2-1_0454 [endoplasmic reticulum] + PAS_chr2-1_0454_sp [endoplasmic reticulum]

2583. PAS_chr2-1_0454_export sp to cytosol
   PAS_chr2-1_0454_sp [endoplasmic reticulum] -> PAS_chr2-1_0454_sp [cytoplasm]

2584. PAS_chr2-1_0454_Survaliancecplx formation of misfoled protein_Yos9p_Hrd1p_Hrd3p
   8 Ubiquitin_for_Transfer [cytoplasm] + PAS_chr2-1_0454_misf_G5 [endoplasmic reticulum] -> 8 Ubiquitin [cytoplasm] + PAS_chr2-1_0454_misf_G6 [cytoplasm]

2585. PAS_chr2-1_0454_COPII_common_ERGLA_Sec12p_Sar1p_Sec23p_Sec24p_Erv29p COPII formation
   PAS_chr2-1_0454_COP_coated [endoplasmic reticulum] -> PAS_chr2-1_0454_COP_coated [cytoplasm]

2586. PAS_chr2-1_0454_COPII_common_ERGLA_Ypt1p_Uso1p_Bet3p_Bet5p_Trs20p_Trs23p_Trs31p_Trs33p COPII fusion
   H2O [cytoplasm] + GTP [cytoplasm] + PAS_chr2-1_0454_COP_coated [cytoplasm] -> H+ [cytoplasm] + Phosphate [cytoplasm] + GDP [cytoplasm] + PAS_chr2-1_0454 [Golgi]

2587. PAS chr2-1 0454 mature HDSVI Arf1p Pep12p Swa2p Chc1p Clc1p Apl4p Apl2p Apm1p Aps1p
   H2O [cytoplasm] + GTP [cytoplasm] + PAS_chr2-1_0454_mature [Golgi] -> H+ [cytoplasm] + Phosphate [cytoplasm] + GDP [cytoplasm] + PAS_chr2-1_0454_mature [cell envelope]

2588. PAS chr2-1 0454 mature HDSVII Vps1p Chc1p Clc1p
   H2O [cytoplasm] + GTP [cytoplasm] + PAS_chr2-1_0454_mature [cell envelope] -> H+ [cytoplasm] + Phosphate [cytoplasm] + GDP [cytoplasm] + PAS_chr2-1_0454_folding [extracellular]

2589. 13BGHe_no_1_fwd_complex_formation
   PAS_chr2-1_0454_folding [extracellular] -> 13BGHe_no_1_fwd_complex [cytoplasm]

2590. 13BGH_no_2_fwd_complex_formation
   PAS_chr2-1_0454_folding [extracellular] -> 13BGH_no_2_fwd_complex [cytoplasm]

2591. Importing PAS_chr2-1_0456 into m
   PAS_chr2-1_0456_peptide [cytoplasm] -> PAS_chr2-1_0456_peptide [mitochondrion]

2592. export PAS_chr2-1_0456 subunit from m
   PAS_chr2-1_0456_subunit [mitochondrion] -> PAS_chr2-1_0456_subunit [cytoplasm]

2593. export PAS_chr2-1_0456 subunit from m
   PAS_chr2-1_0456_subunit [mitochondrion] -> PAS_chr2-1_0456_subunit [cytoplasm]

2594. PAS_chr2-1_0466_Post_translation_PSTA_sec_BIP_NEFS_complex
   17 H2O [cytoplasm] + 17 ATP [cytoplasm] + PAS_chr2-1_0466_translocate_3 [cytoplasm] -> 17 H+ [cytoplasm] + 17 Phosphate [cytoplasm] + 17 ADP [cytoplasm] + PAS_chr2-1_0466 [endoplasmic reticulum]

2595. PAS_chr2-1_0466_Signal peptidase
   H2O [cytoplasm] + PAS_chr2-1_0466_translocate_3 [cytoplasm] -> PAS_chr2-1_0466 [endoplasmic reticulum] + PAS_chr2-1_0466_sp [endoplasmic reticulum]

2596. PAS_chr2-1_0466_export sp to cytosol
   PAS_chr2-1_0466_sp [endoplasmic reticulum] -> PAS_chr2-1_0466_sp [cytoplasm]

2597. PAS_chr2-1_0466_M9_Survaliancecplx formation of misfoled protein_Yos9p_Hrd1p_Hrd3p
   8 Ubiquitin_for_Transfer [cytoplasm] + PAS_chr2-1_0466_M9_misf_G5 [endoplasmic reticulum] -> 8 Ubiquitin [cytoplasm] + PAS_chr2-1_0466_M9_misf_G6 [cytoplasm]

2598. PAS chr2-1 0466 M9 ERAD sec Dsk2p Rad23p Png1p Uba1p complex
   PAS_chr2-1_0466_M9_misf_G6 [cytoplasm] -> 2 N-Acetyl-D-glucosamine 1-phosphate [cytoplasm] + 7 D-Mannose [endoplasmic reticulum] + PAS_chr2-1_0466_misfolding [cytoplasm]

2599. PAS_chr2-1_0466_M8_COPII_common_ERGLA_Sec12p_Sar1p_Sec23p_Sec24p_Erv29p COPII formation
   PAS_chr2-1_0466_M8_COP_coated [endoplasmic reticulum] -> PAS_chr2-1_0466_M8_COP_coated [cytoplasm]

2600. PAS_chr2-1_0466_M8_COPII_common_ERGLA_Ypt1p_Uso1p_bug1p_Bet3p_Bet5p_Trs20p_Trs23p_Trs31p_Trs33p COPII fusion
   H2O [cytoplasm] + GTP [cytoplasm] + PAS_chr2-1_0466_M8_COP_coated [cytoplasm] -> H+ [cytoplasm] + Phosphate [cytoplasm] + GDP [cytoplasm] + PAS_chr2-1_0466_M8 [Golgi]

2601. PAS chr2-1 0466 M8 GNG G4 mature LDSV Arf1p Sec3p Sec5p Sec6p Sec8p Sec10p Sec15p Exo70p Exo84p Sec4p Chc1p Clc1p
   H2O [cytoplasm] + GTP [cytoplasm] + PAS_chr2-1_0466_M8_GNG_G4_mature [Golgi] -> H+ [cytoplasm] + Phosphate [cytoplasm] + GDP [cytoplasm] + PAS_chr2-1_0466_folding [cell envelope]

2602. pla2_2e_no_2_fwd_complex_formation
   PAS_chr2-1_0466_folding [cell envelope] -> pla2_2e_no_2_fwd_complex [cytoplasm]

2603. pla2_2_no_2_fwd_complex_formation
   PAS_chr2-1_0466_folding [cell envelope] -> pla2_2_no_2_fwd_complex [cytoplasm]

2604. TAGL_PP_no_4_fwd_complex_formation
   PAS_chr2-1_0466_folding [cell envelope] -> TAGL_PP_no_4_fwd_complex [cytoplasm]

2605. PAS_chr2-1_0489_Post_translation_PSTA_sec_BIP_NEFS_complex
   14 H2O [cytoplasm] + 14 ATP [cytoplasm] + PAS_chr2-1_0489_translocate_3 [cytoplasm] -> 14 H+ [cytoplasm] + 14 Phosphate [cytoplasm] + 14 ADP [cytoplasm] + PAS_chr2-1_0489 [endoplasmic reticulum]

2606. PAS_chr2-1_0489_Signal peptidase
   H2O [cytoplasm] + PAS_chr2-1_0489_translocate_3 [cytoplasm] -> PAS_chr2-1_0489 [endoplasmic reticulum] + PAS_chr2-1_0489_sp [endoplasmic reticulum]

2607. PAS_chr2-1_0489_export sp to cytosol
   PAS_chr2-1_0489_sp [endoplasmic reticulum] -> PAS_chr2-1_0489_sp [cytoplasm]

2608. PAS_chr2-1_0489_OG_M1_M9_Survaliancecplx formation of misfoled protein_Yos9p_Hrd1p_Hrd3p
   8 Ubiquitin_for_Transfer [cytoplasm] + PAS_chr2-1_0489_OG_M1_M9_misf_G5 [endoplasmic reticulum] -> 8 Ubiquitin [cytoplasm] + PAS_chr2-1_0489_OG_M1_M9_misf_G6 [cytoplasm]

2609. PAS chr2-1 0489 OG M1 M9 ERAD sec Dsk2p Rad23p Png1p Uba1p complex
   PAS_chr2-1_0489_OG_M1_M9_misf_G6 [cytoplasm] -> 2 N-Acetyl-D-glucosamine 1-phosphate [cytoplasm] + 8 D-Mannose [endoplasmic reticulum] + PAS_chr2-1_0489_misfolding [cytoplasm]

2610. PAS_chr2-1_0489_OG_M1_M8_COPII_common_ERGLA_Sec12p_Sar1p_Sec23p_Sec24p_Erv29p COPII formation
   PAS_chr2-1_0489_OG_M1_M8_COP_coated [endoplasmic reticulum] -> PAS_chr2-1_0489_OG_M1_M8_COP_coated [cytoplasm]

2611. PAS_chr2-1_0489_OG_M1_M8_COPII_common_ERGLA_Ypt1p_Uso1p_bug1p_Bet3p_Bet5p_Trs20p_Trs23p_Trs31p_Trs33p COPII fusion
   H2O [cytoplasm] + GTP [cytoplasm] + PAS_chr2-1_0489_OG_M1_M8_COP_coated [cytoplasm] -> H+ [cytoplasm] + Phosphate [cytoplasm] + GDP [cytoplasm] + PAS_chr2-1_0489_OG_M1_M8 [Golgi]

2612. PAS_chr2-1_0489_OG_M1_M8_GNG_G4_GOG_G1_mature_Direct vacuol transit pathway_Apl6p_Aps3p_Apm3p_Apl5p_Vam3p_Clc1p_Chc1p_Arf1p_Swa2p_Vps1p
   4 H2O [cytoplasm] + 4 GTP [cytoplasm] + PAS_chr2-1_0489_OG_M1_M8_GNG_G4_GOG_G1_mature [Golgi] -> 4 H+ [cytoplasm] + 4 Phosphate [cytoplasm] + 4 GDP [cytoplasm] + PAS_chr2-1_0489_folding [vacuolar membrane]

2613. INSTt2_no_1_fwd_complex_formation
   PAS_chr2-1_0489_folding [vacuolar membrane] -> INSTt2_no_1_fwd_complex [cytoplasm]

2614. PAS_chr2-1_0498_Post_translation_PSTA_sec_BIP_NEFS_complex
   14 H2O [cytoplasm] + 14 ATP [cytoplasm] + PAS_chr2-1_0498_translocate_3 [cytoplasm] -> 14 H+ [cytoplasm] + 14 Phosphate [cytoplasm] + 14 ADP [cytoplasm] + PAS_chr2-1_0498 [endoplasmic reticulum]

2615. PAS_chr2-1_0498_Signal peptidase
   H2O [cytoplasm] + PAS_chr2-1_0498_translocate_3 [cytoplasm] -> PAS_chr2-1_0498 [endoplasmic reticulum] + PAS_chr2-1_0498_sp [endoplasmic reticulum]

2616. PAS_chr2-1_0498_export sp to cytosol
   PAS_chr2-1_0498_sp [endoplasmic reticulum] -> PAS_chr2-1_0498_sp [cytoplasm]

2617. PAS chr2-1 0498 M9 ERADM sec Sbh1p Sss1p Ssh1p Cdc48p Ubx2p Ufd1p Npl4p complex
   8 Ubiquitin_for_Transfer [cytoplasm] + PAS_chr2-1_0498_M9_misf_G5 [endoplasmic reticulum] -> 8 Ubiquitin [cytoplasm] + PAS_chr2-1_0498_M9_misf_G6 [cytoplasm]

2618. PAS chr2-1 0498 M9 ERAD sec Dsk2p Rad23p Png1p Uba1p complex
   PAS_chr2-1_0498_M9_misf_G6 [cytoplasm] -> 2 N-Acetyl-D-glucosamine 1-phosphate [cytoplasm] + 7 D-Mannose [endoplasmic reticulum] + PAS_chr2-1_0498_misfolding [cytoplasm]

2619. PAS_chr2-1_0498_M8_COPII_common_ERGLA_Sec12p_Sar1p_Sec23p_Sec24p_Erv29p COPII formation
   PAS_chr2-1_0498_M8_COP_coated [endoplasmic reticulum] -> PAS_chr2-1_0498_M8_COP_coated [cytoplasm]

2620. PAS_chr2-1_0498_M8_COPII_common_ERGLA_Ypt1p_Uso1p_bug1p_Bet3p_Bet5p_Trs20p_Trs23p_Trs31p_Trs33p COPII fusion
   H2O [cytoplasm] + GTP [cytoplasm] + PAS_chr2-1_0498_M8_COP_coated [cytoplasm] -> H+ [cytoplasm] + Phosphate [cytoplasm] + GDP [cytoplasm] + PAS_chr2-1_0498_M8 [Golgi]

2621. PAS chr2-1 0498 M8 GNG G4 mature GLER COPI formation Arf1p Gea2p Rer1p Erd2p Cop1p Sec26p Sec27p Sec21p Ret2p Sec28p Ret3p
   2 H2O [cytoplasm] + 2 GTP [cytoplasm] + PAS_chr2-1_0498_M8_GNG_G4_mature [Golgi] -> 2 H+ [cytoplasm] + 2 Phosphate [cytoplasm] + 2 GDP [cytoplasm] + PAS_chr2-1_0498_M8_GNG_G4_mature_COPI_G1 [cytoplasm]

2622. PAS chr2-1 0498 M8 GNG G4 mature GLER COPI uncoating and fission Rer1p Ret2p Cop1p Sec27p Sec21p Bet1p
   PAS_chr2-1_0498_M8_GNG_G4_mature_COPI_G1 [cytoplasm] -> PAS_chr2-1_0498_mature [endoplasmic reticulum]

2623. PAS_chr2-1_0498_M8_GNG_G4_mature_GLER3_final demand
   PAS_chr2-1_0498_mature [endoplasmic reticulum] -> PAS_chr2-1_0498_folding [endoplasmic reticulum membrane]

2624. DOLK_no_1_fwd_complex_formation
   PAS_chr2-1_0498_folding [endoplasmic reticulum membrane] -> DOLK_no_1_fwd_complex [cytoplasm]

2625. Importing PAS_chr2-1_0500 into n
   PAS_chr2-1_0500_peptide [cytoplasm] -> PAS_chr2-1_0500_peptide [nucleus]

2626. export PAS_chr2-1_0500 subunit from n
   PAS_chr2-1_0500_subunit [nucleus] -> PAS_chr2-1_0500_subunit [cytoplasm]

2627. export PAS_chr2-1_0500 subunit from n
   PAS_chr2-1_0500_subunit [nucleus] -> PAS_chr2-1_0500_subunit [cytoplasm]

2628. Importing PAS_chr2-1_0506 into n
   PAS_chr2-1_0506_peptide [cytoplasm] -> PAS_chr2-1_0506_peptide [nucleus]

2629. export PAS_chr2-1_0506 subunit from n
   PAS_chr2-1_0506_subunit [nucleus] -> PAS_chr2-1_0506_subunit [cytoplasm]

2630. export PAS_chr2-1_0506 subunit from n
   PAS_chr2-1_0506_subunit [nucleus] -> PAS_chr2-1_0506_subunit [cytoplasm]

2631. Importing PAS_chr2-1_0512 into n
   PAS_chr2-1_0512_peptide [cytoplasm] -> PAS_chr2-1_0512_peptide [nucleus]

2632. export PAS_chr2-1_0512 subunit from n
   PAS_chr2-1_0512_subunit [nucleus] -> PAS_chr2-1_0512_subunit [cytoplasm]

2633. export PAS_chr2-1_0512 subunit from n
   PAS_chr2-1_0512_subunit [nucleus] -> PAS_chr2-1_0512_subunit [cytoplasm]

2634. Importing PAS_chr2-1_0520 into n
   PAS_chr2-1_0520_peptide [cytoplasm] -> PAS_chr2-1_0520_peptide [nucleus]

2635. export PAS_chr2-1_0520 subunit from n
   PAS_chr2-1_0520_subunit [nucleus] -> PAS_chr2-1_0520_subunit [cytoplasm]

2636. export PAS_chr2-1_0520 subunit from n
   PAS_chr2-1_0520_subunit [nucleus] -> PAS_chr2-1_0520_subunit [cytoplasm]

2637. Importing PAS_chr2-1_0530 into m
   PAS_chr2-1_0530_peptide [cytoplasm] -> PAS_chr2-1_0530_peptide [mitochondrion]

2638. export PAS_chr2-1_0530 subunit from m
   PAS_chr2-1_0530_subunit [mitochondrion] -> PAS_chr2-1_0530_subunit [cytoplasm]

2639. export PAS_chr2-1_0530 subunit from m
   PAS_chr2-1_0530_subunit [mitochondrion] -> PAS_chr2-1_0530_subunit [cytoplasm]

2640. Importing PAS_chr2-1_0545 into p
   PAS_chr2-1_0545_peptide [cytoplasm] -> PAS_chr2-1_0545_peptide [peroxisome]

2641. export PAS_chr2-1_0545 subunit from p
   PAS_chr2-1_0545_subunit [peroxisome] -> PAS_chr2-1_0545_subunit [cytoplasm]

2642. export PAS_chr2-1_0545 subunit from p
   PAS_chr2-1_0545_subunit [peroxisome] -> PAS_chr2-1_0545_subunit [cytoplasm]

2643. PAS_chr2-1_0549_Post_translation_PSTA_sec_BIP_NEFS_complex
   14 H2O [cytoplasm] + 14 ATP [cytoplasm] + PAS_chr2-1_0549_translocate_3 [cytoplasm] -> 14 H+ [cytoplasm] + 14 Phosphate [cytoplasm] + 14 ADP [cytoplasm] + PAS_chr2-1_0549 [endoplasmic reticulum]

2644. PAS_chr2-1_0549_Signal peptidase
   H2O [cytoplasm] + PAS_chr2-1_0549_translocate_3 [cytoplasm] -> PAS_chr2-1_0549 [endoplasmic reticulum] + PAS_chr2-1_0549_sp [endoplasmic reticulum]

2645. PAS_chr2-1_0549_export sp to cytosol
   PAS_chr2-1_0549_sp [endoplasmic reticulum] -> PAS_chr2-1_0549_sp [cytoplasm]

2646. PAS chr2-1 0549 M9 ERADM sec Sbh1p Sss1p Ssh1p Cdc48p Ubx2p Ufd1p Npl4p complex
   8 Ubiquitin_for_Transfer [cytoplasm] + PAS_chr2-1_0549_M9_misf_G5 [endoplasmic reticulum] -> 8 Ubiquitin [cytoplasm] + PAS_chr2-1_0549_M9_misf_G6 [cytoplasm]

2647. PAS chr2-1 0549 M9 ERAD sec Dsk2p Rad23p Png1p Uba1p complex
   PAS_chr2-1_0549_M9_misf_G6 [cytoplasm] -> 2 N-Acetyl-D-glucosamine 1-phosphate [cytoplasm] + 7 D-Mannose [endoplasmic reticulum] + PAS_chr2-1_0549_misfolding [cytoplasm]

2648. PAS_chr2-1_0549_M8_COPII_common_ERGLA_Sec12p_Sar1p_Sec23p_Sec24p_Erv29p COPII formation
   PAS_chr2-1_0549_M8_COP_coated [endoplasmic reticulum] -> PAS_chr2-1_0549_M8_COP_coated [cytoplasm]

2649. PAS_chr2-1_0549_M8_COPII_common_ERGLA_Ypt1p_Uso1p_bug1p_Bet3p_Bet5p_Trs20p_Trs23p_Trs31p_Trs33p COPII fusion
   H2O [cytoplasm] + GTP [cytoplasm] + PAS_chr2-1_0549_M8_COP_coated [cytoplasm] -> H+ [cytoplasm] + Phosphate [cytoplasm] + GDP [cytoplasm] + PAS_chr2-1_0549_M8 [Golgi]

2650. PAS chr2-1 0549 M8 GNG G4 mature GLER COPI formation Arf1p Gea2p Rer1p Erd2p Cop1p Sec26p Sec27p Sec21p Ret2p Sec28p Ret3p
   2 H2O [cytoplasm] + 2 GTP [cytoplasm] + PAS_chr2-1_0549_M8_GNG_G4_mature [Golgi] -> 2 H+ [cytoplasm] + 2 Phosphate [cytoplasm] + 2 GDP [cytoplasm] + PAS_chr2-1_0549_M8_GNG_G4_mature_COPI_G1 [cytoplasm]

2651. PAS chr2-1 0549 M8 GNG G4 mature GLER COPI uncoating and fission Rer1p Ret2p Cop1p Sec27p Sec21p Bet1p
   PAS_chr2-1_0549_M8_GNG_G4_mature_COPI_G1 [cytoplasm] -> PAS_chr2-1_0549_mature [endoplasmic reticulum]

2652. PAS_chr2-1_0549_M8_GNG_G4_mature_GLER3_final demand
   PAS_chr2-1_0549_mature [endoplasmic reticulum] -> PAS_chr2-1_0549_folding [endoplasmic reticulum membrane]

2653. BMTer_no_11_fwd_complex_formation
   PAS_chr2-1_0549_folding [endoplasmic reticulum membrane] -> BMTer_no_11_fwd_complex [cytoplasm]

2654. DOLPGT1_no_1_fwd_complex_formation
   PAS_chr2-1_0549_folding [endoplasmic reticulum membrane] -> DOLPGT1_no_1_fwd_complex [cytoplasm]

2655. GPIMTer_no_10_fwd_complex_formation
   PAS_chr2-1_0549_folding [endoplasmic reticulum membrane] -> GPIMTer_no_10_fwd_complex [cytoplasm]

2656. H5MTer_no_10_fwd_complex_formation
   PAS_chr2-1_0549_folding [endoplasmic reticulum membrane] -> H5MTer_no_10_fwd_complex [cytoplasm]

2657. H6MTer_no_11_fwd_complex_formation
   PAS_chr2-1_0549_folding [endoplasmic reticulum membrane] -> H6MTer_no_11_fwd_complex [cytoplasm]

2658. H6MTer_no_11_rvs_complex_formation
   PAS_chr2-1_0549_folding [endoplasmic reticulum membrane] -> H6MTer_no_11_rvs_complex [cytoplasm]

2659. Importing PAS_chr2-1_0554 into n
   PAS_chr2-1_0554_peptide [cytoplasm] -> PAS_chr2-1_0554_peptide [nucleus]

2660. export PAS_chr2-1_0554 subunit from n
   PAS_chr2-1_0554_subunit [nucleus] -> PAS_chr2-1_0554_subunit [cytoplasm]

2661. export PAS_chr2-1_0554 subunit from n
   PAS_chr2-1_0554_subunit [nucleus] -> PAS_chr2-1_0554_subunit [cytoplasm]

2662. PAS_chr2-1_0580 Signal peptidase
   H2O [cytoplasm] + PAS_chr2-1_0580_translocate_3 [cytoplasm] -> PAS_chr2-1_0580 [endoplasmic reticulum] + PAS_chr2-1_0580_sp [endoplasmic reticulum]

2663. PAS_chr2-1_0580_export sp to cytosol
   PAS_chr2-1_0580_sp [endoplasmic reticulum] -> PAS_chr2-1_0580_sp [cytoplasm]

2664. PAS_chr2-1_0580_M9_Survaliancecplx formation of misfoled protein_Yos9p_Hrd1p_Hrd3p
   8 Ubiquitin_for_Transfer [cytoplasm] + PAS_chr2-1_0580_M9_misf_G5 [endoplasmic reticulum] -> 8 Ubiquitin [cytoplasm] + PAS_chr2-1_0580_M9_misf_G6 [cytoplasm]

2665. PAS chr2-1 0580 M9 ERAD sec Dsk2p Rad23p Png1p Uba1p complex
   PAS_chr2-1_0580_M9_misf_G6 [cytoplasm] -> 4 N-Acetyl-D-glucosamine 1-phosphate [cytoplasm] + 14 D-Mannose [endoplasmic reticulum] + PAS_chr2-1_0580_misfolding [cytoplasm]

2666. PAS_chr2-1_0580_M8_COPII_common_ERGLA_Sec12p_Sar1p_Sec23p_Sec24p_Erv29p COPII formation
   PAS_chr2-1_0580_M8_COP_coated [endoplasmic reticulum] -> PAS_chr2-1_0580_M8_COP_coated [cytoplasm]

2667. PAS_chr2-1_0580_M8_COPII_common_ERGLA_Ypt1p_Uso1p_Bet3p_Bet5p_Trs20p_Trs23p_Trs31p_Trs33p COPII fusion
   H2O [cytoplasm] + GTP [cytoplasm] + PAS_chr2-1_0580_M8_COP_coated [cytoplasm] -> H+ [cytoplasm] + Phosphate [cytoplasm] + GDP [cytoplasm] + PAS_chr2-1_0580_M8 [Golgi]

2668. PAS chr2-1 0580 M8 GNG G4 mature GLER COPI formation Arf1p Gea2p Rer1p Erd2p Cop1p Sec26p Sec27p Sec21p Ret2p Sec28p Ret3p
   2 H2O [cytoplasm] + 2 GTP [cytoplasm] + PAS_chr2-1_0580_M8_GNG_G4_mature [Golgi] -> 2 H+ [cytoplasm] + 2 Phosphate [cytoplasm] + 2 GDP [cytoplasm] + PAS_chr2-1_0580_M8_GNG_G4_mature_COPI_G1 [cytoplasm]

2669. PAS chr2-1 0580 M8 GNG G4 mature GLER COPI uncoating and fission Rer1p Ret2p Cop1p Sec27p Sec21p Bet1p
   PAS_chr2-1_0580_M8_GNG_G4_mature_COPI_G1 [cytoplasm] -> PAS_chr2-1_0580_mature [endoplasmic reticulum]

2670. Importing PAS_chr2-1_0649 into vm
   PAS_chr2-1_0649_peptide [cytoplasm] -> PAS_chr2-1_0649_peptide [vacuolar membrane]

2671. export PAS_chr2-1_0649 subunit from vm
   PAS_chr2-1_0649_subunit [vacuolar membrane] -> PAS_chr2-1_0649_subunit [cytoplasm]

2672. export PAS_chr2-1_0649 subunit from vm
   PAS_chr2-1_0649_subunit [vacuolar membrane] -> PAS_chr2-1_0649_subunit [cytoplasm]

2673. PAS_chr2-1_0659_Post_translation_PSTA_sec_BIP_NEFS_complex
   14 H2O [cytoplasm] + 14 ATP [cytoplasm] + PAS_chr2-1_0659_translocate_3 [cytoplasm] -> 14 H+ [cytoplasm] + 14 Phosphate [cytoplasm] + 14 ADP [cytoplasm] + PAS_chr2-1_0659 [endoplasmic reticulum]

2674. PAS_chr2-1_0659_Signal peptidase
   H2O [cytoplasm] + PAS_chr2-1_0659_translocate_3 [cytoplasm] -> PAS_chr2-1_0659 [endoplasmic reticulum] + PAS_chr2-1_0659_sp [endoplasmic reticulum]

2675. PAS_chr2-1_0659_export sp to cytosol
   PAS_chr2-1_0659_sp [endoplasmic reticulum] -> PAS_chr2-1_0659_sp [cytoplasm]

2676. PAS chr2-1 0659 M9 ERADM sec Sbh1p Sss1p Ssh1p Cdc48p Ubx2p Ufd1p Npl4p complex
   8 Ubiquitin_for_Transfer [cytoplasm] + PAS_chr2-1_0659_M9_misf_G5 [endoplasmic reticulum] -> 8 Ubiquitin [cytoplasm] + PAS_chr2-1_0659_M9_misf_G6 [cytoplasm]

2677. PAS chr2-1 0659 M9 ERAD sec Dsk2p Rad23p Png1p Uba1p complex
   PAS_chr2-1_0659_M9_misf_G6 [cytoplasm] -> 2 N-Acetyl-D-glucosamine 1-phosphate [cytoplasm] + 7 D-Mannose [endoplasmic reticulum] + PAS_chr2-1_0659_misfolding [cytoplasm]

2678. PAS_chr2-1_0659_M8_COPII_common_ERGLA_Sec12p_Sar1p_Sec23p_Sec24p_Erv29p COPII formation
   PAS_chr2-1_0659_M8_COP_coated [endoplasmic reticulum] -> PAS_chr2-1_0659_M8_COP_coated [cytoplasm]

2679. PAS_chr2-1_0659_M8_COPII_common_ERGLA_Ypt1p_Uso1p_bug1p_Bet3p_Bet5p_Trs20p_Trs23p_Trs31p_Trs33p COPII fusion
   H2O [cytoplasm] + GTP [cytoplasm] + PAS_chr2-1_0659_M8_COP_coated [cytoplasm] -> H+ [cytoplasm] + Phosphate [cytoplasm] + GDP [cytoplasm] + PAS_chr2-1_0659_M8 [Golgi]

2680. PAS chr2-1 0659 M8 GNG G4 mature GLER COPI formation Arf1p Gea2p Rer1p Erd2p Cop1p Sec26p Sec27p Sec21p Ret2p Sec28p Ret3p
   2 H2O [cytoplasm] + 2 GTP [cytoplasm] + PAS_chr2-1_0659_M8_GNG_G4_mature [Golgi] -> 2 H+ [cytoplasm] + 2 Phosphate [cytoplasm] + 2 GDP [cytoplasm] + PAS_chr2-1_0659_M8_GNG_G4_mature_COPI_G1 [cytoplasm]

2681. PAS chr2-1 0659 M8 GNG G4 mature GLER COPI uncoating and fission Rer1p Ret2p Cop1p Sec27p Sec21p Bet1p
   PAS_chr2-1_0659_M8_GNG_G4_mature_COPI_G1 [cytoplasm] -> PAS_chr2-1_0659_mature [endoplasmic reticulum]

2682. PAS_chr2-1_0659_M8_GNG_G4_mature_GLER3_final demand
   PAS_chr2-1_0659_mature [endoplasmic reticulum] -> PAS_chr2-1_0659_folding [endoplasmic reticulum membrane]

2683. GLYt2r_no_5_fwd_complex_formation
   PAS_chr2-1_0659_folding [endoplasmic reticulum membrane] -> GLYt2r_no_5_fwd_complex [cytoplasm]

2684. GLYt2r_no_5_rvs_complex_formation
   PAS_chr2-1_0659_folding [endoplasmic reticulum membrane] -> GLYt2r_no_5_rvs_complex [cytoplasm]

2685. PROt2r_no_3_fwd_complex_formation
   PAS_chr2-1_0659_folding [endoplasmic reticulum membrane] -> PROt2r_no_3_fwd_complex [cytoplasm]

2686. PROt2r_no_3_rvs_complex_formation
   PAS_chr2-1_0659_folding [endoplasmic reticulum membrane] -> PROt2r_no_3_rvs_complex [cytoplasm]

2687. PAS_chr2-1_0661_Post_translation_PSTA_sec_BIP_NEFS_complex
   47 H2O [cytoplasm] + 47 ATP [cytoplasm] + PAS_chr2-1_0661_translocate_3 [cytoplasm] -> 47 H+ [cytoplasm] + 47 Phosphate [cytoplasm] + 47 ADP [cytoplasm] + PAS_chr2-1_0661 [endoplasmic reticulum]

2688. PAS_chr2-1_0661_Signal peptidase
   H2O [cytoplasm] + PAS_chr2-1_0661_translocate_3 [cytoplasm] -> PAS_chr2-1_0661 [endoplasmic reticulum] + PAS_chr2-1_0661_sp [endoplasmic reticulum]

2689. PAS_chr2-1_0661_export sp to cytosol
   PAS_chr2-1_0661_sp [endoplasmic reticulum] -> PAS_chr2-1_0661_sp [cytoplasm]

2690. PAS_chr2-1_0661_ERADM_sec_Sbh1p_Sss1p_Ssh1p_Cdc48p_Ubx2p_Ufd1p_Npl4p_complex
   8 Ubiquitin_for_Transfer [cytoplasm] + PAS_chr2-1_0661_misf_G5 [endoplasmic reticulum] -> 8 Ubiquitin [cytoplasm] + PAS_chr2-1_0661_misf_G6 [cytoplasm]

2691. PAS_chr2-1_0661_COPII_common_ERGLA_Sec12p_Sar1p_Sec23p_Sec24p_Erv29p COPII formation
   PAS_chr2-1_0661_COP_coated [endoplasmic reticulum] -> PAS_chr2-1_0661_COP_coated [cytoplasm]

2692. PAS_chr2-1_0661_COPII_common_ERGLA_Ypt1p_Uso1p_bug1p_Bet3p_Bet5p_Trs20p_Trs23p_Trs31p_Trs33p COPII fusion
   H2O [cytoplasm] + GTP [cytoplasm] + PAS_chr2-1_0661_COP_coated [cytoplasm] -> H+ [cytoplasm] + Phosphate [cytoplasm] + GDP [cytoplasm] + PAS_chr2-1_0661 [Golgi]

2693. PAS chr2-1 0661 mature GLER COPI formation Arf1p Gea2p Rer1p Erd2p Cop1p Sec26p Sec27p Sec21p Ret2p Sec28p Ret3p
   2 H2O [cytoplasm] + 2 GTP [cytoplasm] + PAS_chr2-1_0661_mature [Golgi] -> 2 H+ [cytoplasm] + 2 Phosphate [cytoplasm] + 2 GDP [cytoplasm] + PAS_chr2-1_0661_mature_COPI_G1 [cytoplasm]

2694. PAS chr2-1 0661 mature GLER COPI uncoating and fission Rer1p Ret2p Cop1p Sec27p Sec21p Bet1p
   PAS_chr2-1_0661_mature_COPI_G1 [cytoplasm] -> PAS_chr2-1_0661_mature [endoplasmic reticulum]

2695. PAS_chr2-1_0661_mature_GLER3_final demand
   PAS_chr2-1_0661_mature [endoplasmic reticulum] -> PAS_chr2-1_0661_folding [endoplasmic reticulum membrane]

2696. 13GS_no_4_fwd_complex_formation
   PAS_chr3_0602_folding [endoplasmic reticulum membrane] + PAS_chr2-1_0661_folding [endoplasmic reticulum membrane] -> 13GS_no_4_fwd_complex [cytoplasm]

2697. Importing PAS_chr2-1_0668 into vm
   PAS_chr2-1_0668_peptide [cytoplasm] -> PAS_chr2-1_0668_peptide [vacuolar membrane]

2698. export PAS_chr2-1_0668 subunit from vm
   PAS_chr2-1_0668_subunit [vacuolar membrane] -> PAS_chr2-1_0668_subunit [cytoplasm]

2699. export PAS_chr2-1_0668 subunit from vm
   PAS_chr2-1_0668_subunit [vacuolar membrane] -> PAS_chr2-1_0668_subunit [cytoplasm]

2700. Importing PAS_chr2-1_0673 into m
   PAS_chr2-1_0673_peptide [cytoplasm] -> PAS_chr2-1_0673_peptide [mitochondrion]

2701. export PAS_chr2-1_0673 subunit from m
   PAS_chr2-1_0673_subunit [mitochondrion] -> PAS_chr2-1_0673_subunit [cytoplasm]

2702. export PAS_chr2-1_0673 subunit from m
   PAS_chr2-1_0673_subunit [mitochondrion] -> PAS_chr2-1_0673_subunit [cytoplasm]

2703. PAS_chr2-1_0687_Post_translation_PSTA_sec_BIP_NEFS_complex
   4 H2O [cytoplasm] + 4 ATP [cytoplasm] + PAS_chr2-1_0687_translocate_3 [cytoplasm] -> 4 H+ [cytoplasm] + 4 Phosphate [cytoplasm] + 4 ADP [cytoplasm] + PAS_chr2-1_0687 [endoplasmic reticulum]

2704. PAS_chr2-1_0687_Signal peptidase
   H2O [cytoplasm] + PAS_chr2-1_0687_translocate_3 [cytoplasm] -> PAS_chr2-1_0687 [endoplasmic reticulum] + PAS_chr2-1_0687_sp [endoplasmic reticulum]

2705. PAS_chr2-1_0687_export sp to cytosol
   PAS_chr2-1_0687_sp [endoplasmic reticulum] -> PAS_chr2-1_0687_sp [cytoplasm]

2706. PAS_chr2-1_0687_M9_Survaliancecplx formation of misfoled protein_Yos9p_Hrd1p_Hrd3p
   8 Ubiquitin_for_Transfer [cytoplasm] + PAS_chr2-1_0687_M9_misf_G5 [endoplasmic reticulum] -> 8 Ubiquitin [cytoplasm] + PAS_chr2-1_0687_M9_misf_G6 [cytoplasm]

2707. PAS chr2-1 0687 M9 ERAD sec Dsk2p Rad23p Png1p Uba1p complex
   PAS_chr2-1_0687_M9_misf_G6 [cytoplasm] -> 2 N-Acetyl-D-glucosamine 1-phosphate [cytoplasm] + 7 D-Mannose [endoplasmic reticulum] + PAS_chr2-1_0687_misfolding [cytoplasm]

2708. PAS_chr2-1_0687_M8_COPII_common_ERGLA_Sec12p_Sar1p_Sec23p_Sec24p_Erv29p COPII formation
   PAS_chr2-1_0687_M8_COP_coated [endoplasmic reticulum] -> PAS_chr2-1_0687_M8_COP_coated [cytoplasm]

2709. PAS_chr2-1_0687_M8_COPII_common_ERGLA_Ypt1p_Uso1p_bug1p_Bet3p_Bet5p_Trs20p_Trs23p_Trs31p_Trs33p COPII fusion
   H2O [cytoplasm] + GTP [cytoplasm] + PAS_chr2-1_0687_M8_COP_coated [cytoplasm] -> H+ [cytoplasm] + Phosphate [cytoplasm] + GDP [cytoplasm] + PAS_chr2-1_0687_M8 [Golgi]

2710. PAS chr2-1 0687 M8 GNG G4 mature LDSV Arf1p Sec3p Sec5p Sec6p Sec8p Sec10p Sec15p Exo70p Exo84p Sec4p Chc1p Clc1p
   H2O [cytoplasm] + GTP [cytoplasm] + PAS_chr2-1_0687_M8_GNG_G4_mature [Golgi] -> H+ [cytoplasm] + Phosphate [cytoplasm] + GDP [cytoplasm] + PAS_chr2-1_0687_folding [cell envelope]

2711. PAS_chr2-1_0692_Post_translation_PSTA_sec_BIP_NEFS_complex
   8 H2O [cytoplasm] + 8 ATP [cytoplasm] + PAS_chr2-1_0692_translocate_3 [cytoplasm] -> 8 H+ [cytoplasm] + 8 Phosphate [cytoplasm] + 8 ADP [cytoplasm] + PAS_chr2-1_0692 [endoplasmic reticulum]

2712. PAS_chr2-1_0692_Signal peptidase
   H2O [cytoplasm] + PAS_chr2-1_0692_translocate_3 [cytoplasm] -> PAS_chr2-1_0692 [endoplasmic reticulum] + PAS_chr2-1_0692_sp [endoplasmic reticulum]

2713. PAS_chr2-1_0692_export sp to cytosol
   PAS_chr2-1_0692_sp [endoplasmic reticulum] -> PAS_chr2-1_0692_sp [cytoplasm]

2714. PAS chr2-1 0692 M9 ERADM sec Sbh1p Sss1p Ssh1p Cdc48p Ubx2p Ufd1p Npl4p complex
   8 Ubiquitin_for_Transfer [cytoplasm] + PAS_chr2-1_0692_M9_misf_G5 [endoplasmic reticulum] -> 8 Ubiquitin [cytoplasm] + PAS_chr2-1_0692_M9_misf_G6 [cytoplasm]

2715. PAS chr2-1 0692 M9 ERAD sec Dsk2p Rad23p Png1p Uba1p complex
   PAS_chr2-1_0692_M9_misf_G6 [cytoplasm] -> 2 N-Acetyl-D-glucosamine 1-phosphate [cytoplasm] + 7 D-Mannose [endoplasmic reticulum] + PAS_chr2-1_0692_misfolding [cytoplasm]

2716. PAS_chr2-1_0692_M8_COPII_common_ERGLA_Sec12p_Sar1p_Sec23p_Sec24p_Erv29p COPII formation
   PAS_chr2-1_0692_M8_COP_coated [endoplasmic reticulum] -> PAS_chr2-1_0692_M8_COP_coated [cytoplasm]

2717. PAS_chr2-1_0692_M8_COPII_common_ERGLA_Ypt1p_Uso1p_bug1p_Bet3p_Bet5p_Trs20p_Trs23p_Trs31p_Trs33p COPII fusion
   H2O [cytoplasm] + GTP [cytoplasm] + PAS_chr2-1_0692_M8_COP_coated [cytoplasm] -> H+ [cytoplasm] + Phosphate [cytoplasm] + GDP [cytoplasm] + PAS_chr2-1_0692_M8 [Golgi]

2718. PAS chr2-1 0692 M8 GNG G4 mature GLER COPI formation Arf1p Gea2p Rer1p Erd2p Cop1p Sec26p Sec27p Sec21p Ret2p Sec28p Ret3p
   2 H2O [cytoplasm] + 2 GTP [cytoplasm] + PAS_chr2-1_0692_M8_GNG_G4_mature [Golgi] -> 2 H+ [cytoplasm] + 2 Phosphate [cytoplasm] + 2 GDP [cytoplasm] + PAS_chr2-1_0692_M8_GNG_G4_mature_COPI_G1 [cytoplasm]

2719. PAS chr2-1 0692 M8 GNG G4 mature GLER COPI uncoating and fission Rer1p Ret2p Cop1p Sec27p Sec21p Bet1p
   PAS_chr2-1_0692_M8_GNG_G4_mature_COPI_G1 [cytoplasm] -> PAS_chr2-1_0692_mature [endoplasmic reticulum]

2720. PAS_chr2-1_0692_M8_GNG_G4_mature_GLER3_final demand
   PAS_chr2-1_0692_mature [endoplasmic reticulum] -> PAS_chr2-1_0692_folding [endoplasmic reticulum membrane]

2721. UDPGALt2g_no_1_fwd_complex_formation
   PAS_chr2-1_0692_folding [endoplasmic reticulum membrane] -> UDPGALt2g_no_1_fwd_complex [cytoplasm]

2722. Importing PAS_chr2-1_0694 into n
   PAS_chr2-1_0694_peptide [cytoplasm] -> PAS_chr2-1_0694_peptide [nucleus]

2723. export PAS_chr2-1_0694 subunit from n
   PAS_chr2-1_0694_subunit [nucleus] -> PAS_chr2-1_0694_subunit [cytoplasm]

2724. export PAS_chr2-1_0694 subunit from n
   PAS_chr2-1_0694_subunit [nucleus] -> PAS_chr2-1_0694_subunit [cytoplasm]

2725. PAS_chr2-1_0695_Post_translation_PSTA_sec_BIP_NEFS_complex
   6 H2O [cytoplasm] + 6 ATP [cytoplasm] + PAS_chr2-1_0695_translocate_3 [cytoplasm] -> 6 H+ [cytoplasm] + 6 Phosphate [cytoplasm] + 6 ADP [cytoplasm] + PAS_chr2-1_0695 [endoplasmic reticulum]

2726. PAS_chr2-1_0695_Signal peptidase
   H2O [cytoplasm] + PAS_chr2-1_0695_translocate_3 [cytoplasm] -> PAS_chr2-1_0695 [endoplasmic reticulum] + PAS_chr2-1_0695_sp [endoplasmic reticulum]

2727. PAS_chr2-1_0695_export sp to cytosol
   PAS_chr2-1_0695_sp [endoplasmic reticulum] -> PAS_chr2-1_0695_sp [cytoplasm]

2728. PAS chr2-1 0695 M9 ERADM sec Sbh1p Sss1p Ssh1p Cdc48p Ubx2p Ufd1p Npl4p complex
   8 Ubiquitin_for_Transfer [cytoplasm] + PAS_chr2-1_0695_M9_misf_G5 [endoplasmic reticulum] -> 8 Ubiquitin [cytoplasm] + PAS_chr2-1_0695_M9_misf_G6 [cytoplasm]

2729. PAS chr2-1 0695 M9 ERAD sec Dsk2p Rad23p Png1p Uba1p complex
   PAS_chr2-1_0695_M9_misf_G6 [cytoplasm] -> 4 N-Acetyl-D-glucosamine 1-phosphate [cytoplasm] + 14 D-Mannose [endoplasmic reticulum] + PAS_chr2-1_0695_misfolding [cytoplasm]

2730. PAS_chr2-1_0695_M8_COPII_common_ERGLA_Sec12p_Sar1p_Sec23p_Sec24p_Erv29p COPII formation
   PAS_chr2-1_0695_M8_COP_coated [endoplasmic reticulum] -> PAS_chr2-1_0695_M8_COP_coated [cytoplasm]

2731. PAS_chr2-1_0695_M8_COPII_common_ERGLA_Ypt1p_Uso1p_bug1p_Bet3p_Bet5p_Trs20p_Trs23p_Trs31p_Trs33p COPII fusion
   H2O [cytoplasm] + GTP [cytoplasm] + PAS_chr2-1_0695_M8_COP_coated [cytoplasm] -> H+ [cytoplasm] + Phosphate [cytoplasm] + GDP [cytoplasm] + PAS_chr2-1_0695_M8 [Golgi]

2732. PAS chr2-1 0695 M8 GNG G4 mature GLER COPI formation Arf1p Gea2p Rer1p Erd2p Cop1p Sec26p Sec27p Sec21p Ret2p Sec28p Ret3p
   2 H2O [cytoplasm] + 2 GTP [cytoplasm] + PAS_chr2-1_0695_M8_GNG_G4_mature [Golgi] -> 2 H+ [cytoplasm] + 2 Phosphate [cytoplasm] + 2 GDP [cytoplasm] + PAS_chr2-1_0695_M8_GNG_G4_mature_COPI_G1 [cytoplasm]

2733. PAS chr2-1 0695 M8 GNG G4 mature GLER COPI uncoating and fission Rer1p Ret2p Cop1p Sec27p Sec21p Bet1p
   PAS_chr2-1_0695_M8_GNG_G4_mature_COPI_G1 [cytoplasm] -> PAS_chr2-1_0695_mature [endoplasmic reticulum]

2734. PAS_chr2-1_0695_M8_GNG_G4_mature_GLER3_final demand
   PAS_chr2-1_0695_mature [endoplasmic reticulum] -> PAS_chr2-1_0695_folding [endoplasmic reticulum membrane]

2735. PINOS_PP_no_1_fwd_complex_formation
   PAS_chr2-1_0695_folding [endoplasmic reticulum membrane] -> PINOS_PP_no_1_fwd_complex [cytoplasm]

2736. Importing PAS_chr2-1_0697 into n
   PAS_chr2-1_0697_peptide [cytoplasm] -> PAS_chr2-1_0697_peptide [nucleus]

2737. export PAS_chr2-1_0697 subunit from n
   PAS_chr2-1_0697_subunit [nucleus] -> PAS_chr2-1_0697_subunit [cytoplasm]

2738. export PAS_chr2-1_0697 subunit from n
   PAS_chr2-1_0697_subunit [nucleus] -> PAS_chr2-1_0697_subunit [cytoplasm]

2739. Importing PAS_chr2-1_0698 into m
   PAS_chr2-1_0698_peptide [cytoplasm] -> PAS_chr2-1_0698_peptide [mitochondrion]

2740. export PAS_chr2-1_0698 subunit from m
   PAS_chr2-1_0698_subunit [mitochondrion] -> PAS_chr2-1_0698_subunit [cytoplasm]

2741. export PAS_chr2-1_0698 subunit from m
   PAS_chr2-1_0698_subunit [mitochondrion] -> PAS_chr2-1_0698_subunit [cytoplasm]

2742. Importing PAS_chr2-1_0716 into m
   PAS_chr2-1_0716_peptide [cytoplasm] -> PAS_chr2-1_0716_peptide [mitochondrion]

2743. export PAS_chr2-1_0716 subunit from m
   PAS_chr2-1_0716_subunit [mitochondrion] -> PAS_chr2-1_0716_subunit [cytoplasm]

2744. export PAS_chr2-1_0716 subunit from m
   PAS_chr2-1_0716_subunit [mitochondrion] -> PAS_chr2-1_0716_subunit [cytoplasm]

2745. PAS_chr2-1_0727_Post_translation_PSTA_sec_BIP_NEFS_complex
   12 H2O [cytoplasm] + 12 ATP [cytoplasm] + PAS_chr2-1_0727_translocate_3 [cytoplasm] -> 12 H+ [cytoplasm] + 12 Phosphate [cytoplasm] + 12 ADP [cytoplasm] + PAS_chr2-1_0727 [endoplasmic reticulum]

2746. PAS_chr2-1_0727_Signal peptidase
   H2O [cytoplasm] + PAS_chr2-1_0727_translocate_3 [cytoplasm] -> PAS_chr2-1_0727 [endoplasmic reticulum] + PAS_chr2-1_0727_sp [endoplasmic reticulum]

2747. PAS_chr2-1_0727_export sp to cytosol
   PAS_chr2-1_0727_sp [endoplasmic reticulum] -> PAS_chr2-1_0727_sp [cytoplasm]

2748. PAS chr2-1 0727 M9 ERADM sec Sbh1p Sss1p Ssh1p Cdc48p Ubx2p Ufd1p Npl4p complex
   8 Ubiquitin_for_Transfer [cytoplasm] + PAS_chr2-1_0727_M9_misf_G5 [endoplasmic reticulum] -> 8 Ubiquitin [cytoplasm] + PAS_chr2-1_0727_M9_misf_G6 [cytoplasm]

2749. PAS chr2-1 0727 M9 ERAD sec Dsk2p Rad23p Png1p Uba1p complex
   PAS_chr2-1_0727_M9_misf_G6 [cytoplasm] -> 6 N-Acetyl-D-glucosamine 1-phosphate [cytoplasm] + 21 D-Mannose [endoplasmic reticulum] + PAS_chr2-1_0727_misfolding [cytoplasm]

2750. PAS_chr2-1_0727_M8_COPII_common_ERGLA_Sec12p_Sar1p_Sec23p_Sec24p_Erv29p COPII formation
   PAS_chr2-1_0727_M8_COP_coated [endoplasmic reticulum] -> PAS_chr2-1_0727_M8_COP_coated [cytoplasm]

2751. PAS_chr2-1_0727_M8_COPII_common_ERGLA_Ypt1p_Uso1p_bug1p_Bet3p_Bet5p_Trs20p_Trs23p_Trs31p_Trs33p COPII fusion
   H2O [cytoplasm] + GTP [cytoplasm] + PAS_chr2-1_0727_M8_COP_coated [cytoplasm] -> H+ [cytoplasm] + Phosphate [cytoplasm] + GDP [cytoplasm] + PAS_chr2-1_0727_M8 [Golgi]

2752. PAS chr2-1 0727 M8 GNG G4 mature GLER COPI formation Arf1p Gea2p Rer1p Erd2p Cop1p Sec26p Sec27p Sec21p Ret2p Sec28p Ret3p
   2 H2O [cytoplasm] + 2 GTP [cytoplasm] + PAS_chr2-1_0727_M8_GNG_G4_mature [Golgi] -> 2 H+ [cytoplasm] + 2 Phosphate [cytoplasm] + 2 GDP [cytoplasm] + PAS_chr2-1_0727_M8_GNG_G4_mature_COPI_G1 [cytoplasm]

2753. PAS chr2-1 0727 M8 GNG G4 mature GLER COPI uncoating and fission Rer1p Ret2p Cop1p Sec27p Sec21p Bet1p
   PAS_chr2-1_0727_M8_GNG_G4_mature_COPI_G1 [cytoplasm] -> PAS_chr2-1_0727_mature [endoplasmic reticulum]

2754. PAS_chr2-1_0727_M8_GNG_G4_mature_GLER3_final demand
   PAS_chr2-1_0727_mature [endoplasmic reticulum] -> PAS_chr2-1_0727_folding [endoplasmic reticulum membrane]

2755. GLCNACPT_no_1_fwd_complex_formation
   PAS_chr2-1_0727_folding [endoplasmic reticulum membrane] -> GLCNACPT_no_1_fwd_complex [cytoplasm]

2756. PAS_chr2-1_0739_Post_translation_PSTA_sec_BIP_NEFS_complex
   26 H2O [cytoplasm] + 26 ATP [cytoplasm] + PAS_chr2-1_0739_translocate_3 [cytoplasm] -> 26 H+ [cytoplasm] + 26 Phosphate [cytoplasm] + 26 ADP [cytoplasm] + PAS_chr2-1_0739 [endoplasmic reticulum]

2757. PAS_chr2-1_0739_Signal peptidase
   H2O [cytoplasm] + PAS_chr2-1_0739_translocate_3 [cytoplasm] -> PAS_chr2-1_0739 [endoplasmic reticulum] + PAS_chr2-1_0739_sp [endoplasmic reticulum]